A KEGG organism pathway
Organism: Thermus thermophilus JL-18 (Prokaryotes > Bacteria > Deinococcota > Thermus)
The steps and any description are KEGG's general ones. This genome's genes are matched to them by orthology.

[Reactions]
  L-Glutamate => L-Glutamyl 5-phosphate. ATP + L-Glutamate <=> ADP + L-Glutamyl 5-phosphate (R00239, EC 2.7.2.11). Catalysed by glutamate 5-kinase: TtJL18_2014.
  L-Glutamyl 5-phosphate => L-Glutamate 5-semialdehyde. L-Glutamate 5-semialdehyde + Orthophosphate + NADP+ <=> L-Glutamyl 5-phosphate + NADPH + H+ (R03313, EC 1.2.1.41). Catalysed by glutamate-5-semialdehyde dehydrogenase: TtJL18_2015.

This pathway is Carbapenem biosynthesis - Thermus thermophilus JL-18.
KEGG pathway ttl00332
Class: Metabolism > Biosynthesis of other secondary metabolites
